ecModel_batch (SysBioChalmers/EnzymeConstrained_humanModels): Glycine, serine and threonine metabolism
Organism: Homo sapiens
65 reactions and 29 genes.

- ATP + homoserine → ADP + H+ + O-phospho-L-homoserine in the cytosol. HMR_9718 (EC 2.7.1.39), no gene assigned.
- H2O + O-phospho-L-homoserine → Pi + threonine in the cytosol. HMR_9486 (EC 4.2.3.1), encoded by THNSL1.
- threonine [cytosol] + 2.0276e-06 prot_Q96GA7 [extracellular] → 2-oxobutyrate [cytosol] + H+ [cytosol] + NH3 [cytosol]. (No1), encoded by SDSL.
- ATP [cytosol] + glycerate [cytosol] + 1.3889e-06 prot_Q8IVS8 [extracellular] → 3-phospho-D-glycerate [cytosol] + ADP [cytosol] + H+ [cytosol]. (No1), encoded by GLYCTK.
- 3-phospho-D-glycerate + NAD+ → pmet_HMR_3839 in the cytosol. (arm), encoded by PHGDH or UBAC2.
- pmet_HMR_3839 [cytosol] + 8.9318e-07 prot_O43175 [extracellular] → 3-phosphonooxypyruvate [cytosol] + H+ [cytosol] + NADH [cytosol]. (No1), encoded by PHGDH.
- 3-phosphonooxypyruvate [cytosol] + glutamate [cytosol] + 0.00015873 prot_Q9Y617 [extracellular] → 3-phosphoserine [cytosol] + AKG [cytosol]. (No1), encoded by PSAT1.
- 3-phosphoserine + H2O → pmet_HMR_3843 in the cytosol. (arm), encoded by VPS29 or PSPH.
- pmet_HMR_3843 [cytosol] + 3.4549e-07 prot_Q9UBQ0 [extracellular] → Pi [cytosol] + serine [cytosol]. (No1), encoded by VPS29.
- serine [cytosol] + THF [cytosol] + 3.1037e-05 prot_P34896 [extracellular] → 5,10-methylene-THF [cytosol] + glycine [cytosol] + H2O [cytosol]. (No1), encoded by SHMT1.
- 5,10-methylene-THF [cytosol] + glycine [cytosol] + H2O [cytosol] + 5.5556e-05 prot_P34896 [extracellular] → serine [cytosol] + THF [cytosol]. (reversible) (No1), encoded by SHMT1.
- serine → pmet_HMR_3883 in the cytosol. (arm), encoded by SDSL or SRR.
- pmet_HMR_3883 [cytosol] + 2.0276e-06 prot_Q96GA7 [extracellular] → H+ [cytosol] + NH3 [cytosol] + pyruvate [cytosol]. (No1), encoded by SDSL.
- pyruvate [cytosol] + serine [cytosol] + 0.0007716 prot_P21549 [extracellular] → alanine [cytosol] + hydroxypyruvate [cytosol]. (No1), encoded by AGXT.
- acetate [cytosol] + alanine [cytosol] + 1.5694e-06 prot_Q03154 [extracellular] → H2O [cytosol] + N-acetyl-L-alanine [cytosol]. (reversible) (No1), encoded by ACY1.
- H2O [cytosol] + N-acetyl-L-alanine [cytosol] + 1.5694e-06 prot_Q03154 [extracellular] → acetate [cytosol] + alanine [cytosol]. (No1), encoded by ACY1.
- pmet_HMR_3883 [cytosol] + 0.00019701 prot_Q9GZT4 [extracellular] → H+ [cytosol] + NH3 [cytosol] + pyruvate [cytosol]. (No2), encoded by SRR.
- serine → pmet_HMR_4200 in the cytosol. (arm), encoded by SDSL or SRR.
- 2.0276e-06 prot_Q96GA7 [extracellular] + pmet_HMR_4200 [cytosol] → dehydroalanine [cytosol] + H2O [cytosol]. (No1), encoded by SDSL.
- dehydroalanine + H2O → pmet_HMR_3974 in the cytosol. (arm), encoded by SDSL or SRR.
- 2.0276e-06 prot_Q96GA7 [extracellular] + pmet_HMR_3974 [cytosol] → H+ [cytosol] + NH3 [cytosol] + pyruvate [cytosol]. (No1), encoded by SDSL.
- 0.00019701 prot_Q9GZT4 [extracellular] + pmet_HMR_3974 [cytosol] → H+ [cytosol] + NH3 [cytosol] + pyruvate [cytosol]. (No2), encoded by SRR.
- 0.00019701 prot_Q9GZT4 [extracellular] + pmet_HMR_4200 [cytosol] → dehydroalanine [cytosol] + H2O [cytosol]. (No2), encoded by SRR.
- 5 ATP [cytosol] + 5 glutamate [cytosol] + THF [cytosol] + 0.00023742 prot_Q05932 [extracellular] → 5 ADP [cytosol] + 5 Pi [cytosol] + THF-hexaglutamate [cytosol]. (No1), encoded by FPGS.
- 5 H2O [cytosol] + THF-hexaglutamate [cytosol] + 5.763e-06 prot_Q92820 [extracellular] → 5 glutamate [cytosol] + THF [cytosol]. (No1), encoded by GGH.
- pmet_HMR_3843 [cytosol] + 3.4549e-07 prot_P78330 [extracellular] → Pi [cytosol] + serine [cytosol]. (No2), encoded by PSPH.
- 3-phosphoserine [cytosol] + AKG [cytosol] + 3.4722e-05 prot_Q9Y617 [extracellular] → 3-phosphonooxypyruvate [cytosol] + glutamate [cytosol]. (reversible) (No1), encoded by PSAT1.
- 3-phosphonooxypyruvate + H+ + NADH → pmet_HMR_3839_REV in the cytosol. (reversible) (arm), encoded by PHGDH or UBAC2.
- 3.5251e-08 prot_O43175 [extracellular] + pmet_HMR_3839_REV [cytosol] → 3-phospho-D-glycerate [cytosol] + NAD+ [cytosol]. (reversible) (No1), encoded by PHGDH.
- 3.5251e-08 prot_Q8NBM4 [extracellular] + pmet_HMR_3839_REV [cytosol] → 3-phospho-D-glycerate [cytosol] + NAD+ [cytosol]. (reversible) (No2), encoded by UBAC2.
- pmet_HMR_3839 [cytosol] + 8.9318e-07 prot_Q8NBM4 [extracellular] → 3-phosphonooxypyruvate [cytosol] + H+ [cytosol] + NADH [cytosol]. (No2), encoded by UBAC2.
- ATP [mitochondria] + glycerate [mitochondria] + 1.3889e-06 prot_Q8IVS8 [extracellular] → 3-phospho-D-glycerate [mitochondria] + ADP [mitochondria] + H+ [mitochondria]. (No1), encoded by GLYCTK.
- H2O [peroxisome] + O2 [peroxisome] + sarcosine [peroxisome] + 0.0042735 prot_Q9UL12 [extracellular] → formaldehyde [peroxisome] + glycine [peroxisome] + H2O2 [peroxisome]. (No1), encoded by SARDH.
- aminoacetone [cytosol] + H2O [cytosol] + O2 [cytosol] + 0.00019026 prot_Q16853 [extracellular] → H+ [cytosol] + H2O2 [cytosol] + methylglyoxal [cytosol] + NH3 [cytosol]. (No1), encoded by AOC3.
- H+ [cytosol] + methylglyoxal [cytosol] + NADH [cytosol] + 1.2626e-09 prot_Q9UBQ7 [extracellular] → D-lactaldehyde [cytosol] + NAD+ [cytosol]. (No1), encoded by GRHPR.
- choline [cytosol] + NAD+ [cytosol] + 1.7156e-06 prot_Q8NE62 [extracellular] → betaine [cytosol] + H+ [cytosol] + NADH [cytosol]. (No1), encoded by CHDH.
- choline [mitochondria] + FAD [mitochondria] + 1.7156e-06 prot_Q8NE62 [extracellular] → betaine [mitochondria] + FADH2 [mitochondria]. (No1), encoded by CHDH.
- formaldehyde + H+ + NADPH + sarcosine → dimethylglycine + H2O + NADP+ in the cytosol. N, N-Dimethylglycine:Electron-Transfer Flavoprotein Oxidoreductase (Demethylating) (EC 1.5.8.4), encoded by PDPR.
- dimethylglycine + H2O + NADP+ → formaldehyde + H+ + NADPH + sarcosine in the cytosol. (reversible) (EC 1.5.8.4), encoded by PDPR.
- H+ + L-2-amino-3-oxobutanoic acid → CO2 + aminoacetone in the mitochondria. HMR_3860, no gene assigned.
- FADH2 [mitochondria] + methacrylyl-CoA [mitochondria] + 6.825e-06 prot_P45954 [extracellular] → FAD [mitochondria] + isobutyryl-CoA [mitochondria]. (No1), encoded by ACADSB.
- FAD [mitochondria] + isobutyryl-CoA [mitochondria] + 6.825e-06 prot_P45954 [extracellular] → FADH2 [mitochondria] + methacrylyl-CoA [mitochondria]. (reversible) (No1), encoded by ACADSB.
- 3-methylcrotonyl-CoA [mitochondria] + FADH2 [mitochondria] + 6.825e-06 prot_P45954 [extracellular] → FAD [mitochondria] + isovaleryl-CoA [mitochondria]. (No1), encoded by ACADSB.
- FAD [mitochondria] + isovaleryl-CoA [mitochondria] + 2.7778e-05 prot_P45954 [extracellular] → 3-methylcrotonyl-CoA [mitochondria] + FADH2 [mitochondria]. (reversible) (No1), encoded by ACADSB.
- 2-methylbutyryl-CoA [mitochondria] + FAD [mitochondria] + 6.825e-06 prot_P45954 [extracellular] → FADH2 [mitochondria] + tiglyl-CoA [mitochondria]. (No1), encoded by ACADSB.
- FADH2 [mitochondria] + tiglyl-CoA [mitochondria] + 6.825e-06 prot_P45954 [extracellular] → 2-methylbutyryl-CoA [mitochondria] + FAD [mitochondria]. (reversible) (No1), encoded by ACADSB.
- CoA [mitochondria] + L-2-amino-3-oxobutanoic acid [mitochondria] + 1.5874e-05 prot_O75600 [extracellular] → acetyl-CoA [mitochondria] + glycine [mitochondria]. (No1), encoded by GCAT.
- acetyl-CoA [mitochondria] + glycine [mitochondria] + 1.5874e-05 prot_O75600 [extracellular] → CoA [mitochondria] + L-2-amino-3-oxobutanoic acid [mitochondria]. (reversible) (No1), encoded by GCAT.
- glycine + H+ + succinyl-CoA → pmet_HMR_4742 in the mitochondria. (arm), encoded by ALAS1 or CPNE7.
- 0.00030193 prot_P13196 [extracellular] + pmet_HMR_4742 [mitochondria] → 5-aminolevulinate [mitochondria] + CO2 [mitochondria] + CoA [mitochondria]. (No1), encoded by ALAS1.
- 0.00030193 prot_Q9UBL6 [extracellular] + pmet_HMR_4742 [mitochondria] → 5-aminolevulinate [mitochondria] + CO2 [mitochondria] + CoA [mitochondria]. (No2), encoded by CPNE7.
- 5,10-methylene-THF [mitochondria] + glycine [mitochondria] + H2O [mitochondria] + 5.5556e-05 prot_P34897 [extracellular] → serine [mitochondria] + THF [mitochondria]. (No1), encoded by SHMT2.
- serine [mitochondria] + THF [mitochondria] + 3.1037e-05 prot_P34897 [extracellular] → 5,10-methylene-THF [mitochondria] + glycine [mitochondria] + H2O [mitochondria]. (reversible) (No1), encoded by SHMT2.
- glycine + succinyl-CoA → pmet_HMR_3939_REV in the mitochondria. (reversible) (arm), encoded by ALAS1 or CPNE7.
- 0.00030193 prot_P13196 [extracellular] + pmet_HMR_3939_REV [mitochondria] → 2-amino-3-oxoadipate [mitochondria] + CoA [mitochondria]. (reversible) (No1), encoded by ALAS1.
- 2-amino-3-oxoadipate + CoA → pmet_HMR_3939 in the mitochondria. (arm), encoded by ALAS1 or CPNE7.
- pmet_HMR_3939 [mitochondria] + 0.00030193 prot_P13196 [extracellular] → glycine [mitochondria] + succinyl-CoA [mitochondria]. (No1), encoded by ALAS1.
- pmet_HMR_3939 [mitochondria] + 0.00030193 prot_Q9UBL6 [extracellular] → glycine [mitochondria] + succinyl-CoA [mitochondria]. (No2), encoded by CPNE7.
- 0.00030193 prot_Q9UBL6 [extracellular] + pmet_HMR_3939_REV [mitochondria] → 2-amino-3-oxoadipate [mitochondria] + CoA [mitochondria]. (reversible) (No2), encoded by CPNE7.
- ATP [cytosol] + creatine [cytosol] + 6.6613e-07 prot_P12277 [extracellular] → ADP [cytosol] + creatine-phosphate [cytosol] + H+ [cytosol]. (No1), encoded by CKB.
- ADP [cytosol] + creatine-phosphate [cytosol] + H+ [cytosol] + 5.7475e-07 prot_P12277 [extracellular] → ATP [cytosol] + creatine [cytosol]. (reversible) (No1), encoded by CKB.
- H+ [mitochondria] + lipoamide [mitochondria] + NADH [mitochondria] + 4.2801e-07 prot_P09622 [extracellular] + 4.2801e-07 prot_P23378 [extracellular] + 4.2801e-07 prot_P23434 [extracellular] + 4.2801e-07 prot_P48728 [extracellular] → dihydrolipoamide [mitochondria] + NAD+ [mitochondria]. (No1), encoded by DLD and GCSH and AMT and GLDC.
- dihydrolipoamide [mitochondria] + NAD+ [mitochondria] + 3.0899e-07 prot_P09622 [extracellular] + 3.0899e-07 prot_P23378 [extracellular] + 3.0899e-07 prot_P23434 [extracellular] + 3.0899e-07 prot_P48728 [extracellular] → H+ [mitochondria] + lipoamide [mitochondria] + NADH [mitochondria]. (reversible) (No1), encoded by DLD and GCSH and AMT and GLDC.
- glyoxalate [cytosol] + H+ [cytosol] + NADPH [cytosol] + 3.3029e-06 prot_Q9UBQ7 [extracellular] → glycolate [cytosol] + NADP+ [cytosol]. (No1), encoded by GRHPR.
- glycolate [cytosol] + NADP+ [cytosol] + 4.1459e-06 prot_Q9UBQ7 [extracellular] → glyoxalate [cytosol] + H+ [cytosol] + NADPH [cytosol]. (reversible) (No1), encoded by GRHPR.